Porphyrin and chlorophyll metabolism in Chlamydia psittaci NJ1
Subsystem of Path2Models BMID000000142543, a genome-scale metabolic model of Chlamydia psittaci NJ1. It holds 13 reactions and 11 genes.
The model assigns no subsystems; reactions are grouped by the KEGG pathway of their KEGG reaction, so a group may be only a fragment of its pathway. Arrows are two-way because the pipeline did not curate directions.

reaction | equation | compartment | EC | gene rule | PMID
MNXR55401_i: protoheme ferro-lyase (protoporphyrin-forming) | 2 H(+) + heme b <-> Fe(2+) + Protoporphyrin | intracellular | 4.99.1.1 | B712_0154 | -
MNXR56673_i: protoporphyrinogen-IX:oxygen oxidoreductase | 3 hydrogen peroxide + Protoporphyrin <-> protoporphyrinogen(2-) + 3 dioxygen | intracellular | 1.3.3.4 | B712_0938 | -
MNXR1272_i: Coproporphyrinogen:oxygen oxidoreductase(decarboxylating) | 2 H(+) + dioxygen + coproporphyrinogen III(4-) <-> 2 CO(2) + 2 H2O + protoporphyrinogen(2-) | intracellular | 1.3.3.3 | B712_0456 or B712_0937 | -
MNXR1273_i: coproporphyrinogen-III:S-adenosyl-L-methionine oxidoreductase(decarboxylating) | 2 CO(2) + 2 5'-deoxyadenosine + protoporphyrinogen(2-) + 2 L-methionine zwitterion <-> 2 S-adenosyl-L-methionine + coproporphyrinogen III(4-) | intracellular | 1.3.99.22 | B712_0456 or B712_0937 | -
MNXR5288_i: Uroporphyrinogen-III carboxy-lyase | 4 H(+) + uroporphyrinogen III(8-) <-> 4 CO(2) + coproporphyrinogen III(4-) | intracellular | 4.1.1.37 | B712_0936 | -
MNXR5289_i: Uroporphyrinogen I carboxy-lyase | 4 H(+) + uroporphyrinogen I <-> 4 CO(2) + coproporphyrinogen I | intracellular | 4.1.1.37 | B712_0936 | -
MNXR61165_i: protoporphyrinogen IX:menaquinone oxidoreductase | Protoporphyrin + 3 Menaquinol <-> protoporphyrinogen(2-) + 3 Menaquinone | intracellular | 1.3.5.3 | B712_0938 | -
MNXR5287_i: Hydroxymethylbilane hydro-lyase(cyclizing) | H2O + uroporphyrinogen III(8-) <-> preuroporphyrinogen(8-) | intracellular | 4.2.1.75 | B712_0252 | -
MNXR2980_i: porphobilinogen:(4-[2-carboxyethyl]-3-[carboxymethyl]pyrrol-2-yl)methyltransferase (hydrolysing) | H2O + 4 porphobilinogen(1-) <-> 4 NH4(+) + preuroporphyrinogen(8-) | intracellular | 2.5.1.61, 4.2.1.24, 4.3.1.8 | B712_0370 | -
MNXR4380_i: 5-aminolevulinate hydro-lyase (adding 5-aminolevulinate and cyclizing; porphobilinogen-forming) | H(+) + 2 H2O + porphobilinogen(1-) <-> 2 5-aminolevulinate | intracellular | 4.2.1.24 | B712_0001 | -
MNXR2422_i: (S)-4-Amino-5-oxopentanoate 4,5-aminomutase | 5-aminolevulinate <-> (S)-4-amino-5-oxopentanoic acid zwitterion | intracellular | 5.4.3.8 | B712_0678 | -
MNXR48203_i: L-glutamate-semialdehyde: NADP+ oxidoreductase(L-glutamyl-tRNA(Glu)-forming) | H(+) + NADPH + L-glutamyl-tRNA(Glu) <-> (S)-4-amino-5-oxopentanoic acid zwitterion + NADP(+) + tRNA(Glu) | intracellular | 1.2.1.70 | B712_0033 | -
MNXR48752_i: L-glutamate:tRNA(Glu) ligase (AMP-forming) | ATP + L-glutamate + tRNA(Glu) <-> diphosphate(3-) + AMP + L-glutamyl-tRNA(Glu) | intracellular | 6.1.1.17, 6.1.1.24 | B712_0207 | -